Path2Models BMID000000141744: D-Glutamine and D-glutamate metabolism
Organism: Desulfarculus baarsii (strain ATCC 33931 / DSM 2075 / VKM B-1802 / 2st14)
6 reactions and 15 genes.
The model assigns no subsystems; reactions are grouped by the KEGG pathway of their KEGG reaction, so a group may be only a fragment of its pathway. Arrows are two-way because the pipeline did not curate directions.

1. UDP-N-acetylmuramoyl-L-alanine:D-glutamate ligase(ADP-forming) (MNXR5205_i), EC 6.3.2.9
   H(+) + ADP + phosphate + UDP-N-acetylmuramoyl-L-alanyl-D-glutamate(4-) <-> UDP-N-acetylmuramoyl-L-alaninate(3-) + ATP + D-glutamate  (intracellular)
   Genes: Deba_2791 or MetaCyc_GH2J_2831_MONOMER

2. glutamate racemase (MNXR31606_i), EC 5.1.1.3
   L-glutamate <-> D-glutamate  (intracellular)

3. UDP-N-acetylmuramate:L-alanine ligase (ADP-forming) (MNXR55986_i), EC 6.3.2.8
   H(+) + UDP-N-acetylmuramoyl-L-alaninate(3-) + ADP + phosphate <-> ATP + L-alanine zwitterion + UDP-N-acetyl-alpha-D-muramate  (intracellular)
   Genes: Deba_2794 or MetaCyc_GH2J_2834_MONOMER

4. L-Glutamine amidohydrolase (MNXR32746_i), EC 1.4.1.13, 1.4.7.1, 3.5.1.2, 3.5.1.38, 4.3.3.6, 6.3.5.4, 6.3.5.5
   H2O + L-glutamine zwitterion <-> NH4(+) + L-glutamate  (intracellular)
   Genes: Deba_1146 or MetaCyc_GH2J_706_MONOMER or MetaCyc_GH2J_1172_MONOMER or MetaCyc_GH2J_3179_MONOMER or MetaCyc_GH2J_1173_MONOMER or MetaCyc_GH2J_3133_MONOMER or MetaCyc_GH2J_3180_MONOMER

5. L-glutamate:NAD+ oxidoreductase (deaminating) (MNXR32818_i), EC 1.4.1.2, 1.4.1.3, 1.4.1.4
   H2O + NAD(+) + L-glutamate <-> H(+) + NADH(2-) + NH4(+) + 2-oxoglutarate  (intracellular)
   Genes: Deba_1151 or Deba_1152 or Deba_1734 or Deba_1979

6. L-Glutamate:NADP+ oxidoreductase (deaminating) (MNXR33333_i), EC 1.4.1.13, 1.4.1.2, 1.4.1.3, 1.4.1.4
   H2O + NADP(+) + L-glutamate <-> H(+) + NH4(+) + 2-oxoglutarate + NADPH  (intracellular)
   Genes: Deba_1151 or Deba_1152 or Deba_1734 or Deba_1979 or MetaCyc_GH2J_1172_MONOMER